Valine, leucine, and isoleucine metabolism in Pediococcus pentosaceus ATCC 25745
Subsystem of Pediococcus pentosaceus ATCC 25745 (saranicolesousa/Project), a genome-scale metabolic model of Pediococcus pentosaceus ATCC 25745. It holds 4 reactions and 2 genes.
The model file names no subsystems; reactions are grouped by the subsystem or pathway that their identifiers have in BiGG, VMH, KEGG or MetaCyc, so a group may be only a fragment of its pathway.

1. L-leucine:NAD+ oxidoreductase(deaminating), EC 1.4.1.9
   Nicotinamide adenine dinucleotide + Water + L-leucine <-> proton + Nicotinamide adenine dinucleotide - reduced + Ammonium + 4-methyl-2-oxopentanoate  (cytoplasm)
   Genes: unknown gene

2. ile-L[c]:nad[c]+ oxidoreductase(deaminating), EC 1.4.1.9
   Nicotinamide adenine dinucleotide + Water + L-isoleucine <-> proton + Nicotinamide adenine dinucleotide - reduced + Ammonium + 3-methyl-2-oxopentanoate  (cytoplasm)
   Genes: unknown gene

3. L-threonine deaminase, EC 4.3.1.19
   L-threonine -> Ammonium + 2-Oxobutanoate  (cytoplasm)
   Genes: 278197.10.peg.150

4. (S)-2-Aceto-2-hydroxybutanoate pyruvate-lyase (carboxylating), EC 2.2.1.6
   2-Oxobutanoate + Hydroxy ethyl Thiamin diphosphate <-> Thiamine diphosphate + (S)-2-Aceto-2-hydroxybutanoate  (cytoplasm)
   Genes: 278197.10.peg.377

Genes: 278197.10.peg.377, 278197.10.peg.150